SRR9206206.asm1 (Gibbons-Lab/2021_microbiome_course_data), a genome-scale metabolic model of an organism or community that the file does not name: subsystems with one or two reactions
The model file names no subsystems; reactions are grouped by the subsystem or pathway that their identifiers have in BiGG, VMH, KEGG or MetaCyc, so a group may be only a fragment of its pathway.

Alternate Carbon
- H+ + L-Lactaldehyde + NADPH <=> 1,3-Propanediol + NADP+ in the cytosol. 1,3-propanediol dehydrogenase, encoded by k141_1825_64.

Pantothenate and CoA biosynthesis
- 2-Dehydropantoate <=> 3-Methyl-2-oxobutanoate + Formaldehyde in the cytosol. 2-dehydropantoate formaldehyde-lyase (3-methyl-2-oxobutanoate-forming) (EC 2.1.2.11, 4.1.2.12), encoded by k141_1649_91.
- Beta-Alanine + ATP + (R)-Pantoate => AMP + H+ + (R)-Pantothenate + Diphosphate in the cytosol. Pantoate---beta-alanine ligase (EC 6.3.2.1), encoded by k141_1792_19.

Ubiquinone and other terpenoid-quinone biosynthesis
- 2-Oxoglutarate + H+ + Isochorismate <=> 2-Succinyl-6-hydroxy-2,4-cyclohexadiene-1-carboxylate + CO2 + Pyruvate in the cytosol. 2 succinyl 6 hydroxy 2 4 cyclohexadiene 1 carboxylate synthase (EC 2.2.1.9, 2.5.1.64, 4.1.1.71, 4.1.3.-, 4.2.99.20), encoded by k141_907_203.
- All-trans-Heptaprenyl diphosphate + Isopentenyl diphosphate => All-trans-Octaprenyl diphosphate + Diphosphate in the cytosol. R05611, encoded by k141_457_70.

Benzoate degradation
- CoA + 3-Oxoadipyl-CoA => Acetyl-CoA + Succinyl-CoA in the cytosol. 3-oxoadipyl-CoA thiolase (EC 2.3.1.16, 2.3.1.174), no gene assigned.
- 4-Carboxymuconolactone + H+ => 5-Oxo-4,5-dihydrofuran-2-acetate + CO2 in the cytosol. 4 carboxymuconolactone decarboxylase (EC 4.1.1.44), encoded by k141_1156_184.

Aromatic Acid Breakdown
- 4-Hydroxyphenylacetaldehyde + H2O + NAD+ <=> 4-Hydroxyphenylacetate + 2 H+ + NADH in the cytosol. Aldehyde dehydrogenase  4 hydroxyphenylacetaldehyde  NAD (EC 1.2.1.53), encoded by k141_858_31.
- 5-Carboxy-2-oxohept-3-enedioate + H+ => 2-Hydroxyhepta-2-4-dienedioate + CO2 in the cytosol. OPET decarboxylase, encoded by k141_1203_13.

Cofactor and Prosthetic Group Biosynthesis, Thiamine Metabolism
- 4-Hydroxy-benzyl alcohol + NAD+ <=> 4-Hydroxybenzaldehyde + H+ + NADH in the cytosol. 4 hydroxy benzyl alcohol dehydrogenase, no gene assigned.

Alternate Carbon, Butanediol Metabolism
- R Acetoin + CoA + NAD+ => Acetaldehyde + Acetyl-CoA + H+ + NADH in the cytosol. Acetoin dehydrogenase, encoded by k141_289_36 and k141_954_30.

aminophosphonate metabolism
- 2-Aminoethylphosphonate + Pyruvate => Phosphonoacetaldehyde + L-Alanine + H+ in the cytosol. 2 aminoethylphosphonate pyruvate transaminase (EC 2.6.1.37), encoded by k141_1807_70.
- Phosphonoacetaldehyde + H2O => Acetaldehyde + Phosphate in the cytosol. Phosphonoacetaldehyde hydrolase (EC 3.11.1.1), encoded by k141_1693_11.

Coenzymes and prosthetic groups
- 5-amino-1-(5-phospho-D-ribosyl)imidazole + H2O => 4-Amino-5-hydroxymethyl-2-methylpyrimidine + Glycolaldehyde + 0.5 O2 + Phosphate in the cytosol. 4 amino 5 hydroxymethyl 2 methylpyrimidine synthetase, encoded by k141_1649_41.
- Dethiobiotin + 2 Sulfur => Biotin + Hydrogen sulfide in the cytosol. Biotin synthase (EC 2.8.1.6), encoded by k141_1156_233.

Amino acid metabolism: Cysteine and Methionine metabolism
- O Acetyl L homoserine + Hydrogen sulfide => Acetate + L-Homocysteine + H+ in the cytosol. O-aceytlhomoserine thiol lyase, encoded by k141_514_37.

IMP Biosynthesis
- 5-amino-1-(5-phospho-D-ribosyl)imidazole + CO2 <=> 5-amino-1-(5-phospho-D-ribosyl)imidazole-4-carboxylate + H+ in the cytosol. Phosphoribosylaminoimidazole carboxylase (EC 4.1.1.21), encoded by k141_1700_42 or (k141_1649_97 and k141_1700_42).

Glycerolipid metabolism
- D-Glyceraldehyde + H+ + NADPH <=> Glycerol + NADP+ in the cytosol. Alcohol dehydrogenase  glycerol  NADP (EC 1.1.1.2, 1.1.1.21, 1.1.1.372, 1.1.1.72), encoded by k141_1156_173 or k141_1428_29.

1 2 Propanediol Catabolism
- H+ + NADH + Propanal <=> NAD+ + 1-Propanol in the cytosol. Alcohol dehydrogenase Propanal (EC 1.1.1.1, 1.1.1.2, 1.1.1.202, 1.1.1.21, 1.1.1.51), encoded by k141_1428_29.

Tryptophan metabolism
- H2O + Indole 3 acetaldehyde + NAD+ => 2 H+ + Indole 3 acetate + NADH in the cytosol. Aldehyde dehydrogenase (indole-3-acetaldehyde, NAD) (EC 1.2.1.3), encoded by k141_858_31.
- 2-Oxoglutarate + L-Tryptophan <=> L-Glutamate + Indolepyruvate in the cytosol. Tryptophan transaminase (EC 2.6.1.27), encoded by k141_1156_270 or k141_1203_65 or k141_514_11 or k141_918_42.

beta-Alanine metabolism
- L-Carnosine + H2O => Beta-Alanine + L-Histidine in the cytosol. Nalpha-(beta-alanyl)-L-histidine hydrolase IR, encoded by k141_1203_164 or k141_811_26.
- Beta-Alanine + Pyruvate <=> L-Alanine + Malonate semialdehyde in the cytosol. B alanine pyruvate aminotransferase (EC 2.6.1.18), encoded by k141_1156_233.

Alanine, aspartate and glutamate metabolism
- L-Aspartate + H+ => L-Alanine + CO2 in the cytosol. Aspartate 4-decarboxylase (EC 4.1.1.12), encoded by k141_1649_143.

arsenate detoxification II
- Arsenate + Reduced thioredoxin + 2 H+ => Arsenite + H2O + Oxidized thioredoxin in the cytosol. Arsenate reductase (thioredoxin) (EC 1.20.4.1, 1.20.4.4), no gene assigned.

Cell Envelope Biosynthesis, Cellulose Metabolism
- Cellobiose + H2O => 2 D-Glucose in the periplasm. Beta glucosidase  periplasmic, encoded by k141_1015_67.

Alternate Carbon and Nitrogen source, Nucleotide Metabolism
- 3-Ureidoisobutyrate + H2O + 2 H+ => L-3-Amino-isobutanoate + CO2 + Ammonium in the cytosol. Beta ureidopropionase, no gene assigned.

ROS Detoxification
- 2 Hydrogen peroxide => 2 H2O + O2 in the cytosol. Catalase (EC 1.11.1.21, 1.11.1.6), encoded by k141_1399_11.
- 2 H+ + 2 Superoxide anion => Hydrogen peroxide + O2 in the cytosol. Superoxide dismutase (EC 1.15.1.1), encoded by k141_1649_46.

Other function
- Choline + FAD => Betaine aldehyde + FADH2 in the cytosol. Choline dehydrogenase  FAD dependent (EC 1.1.99.1), encoded by k141_1428_29.

Alternate Carbon and Nitrogen source, D Amino acids Metabolism
- FAD + H2O + D-Methionine => 2-keto-4-methylthiobutyrate + FADH2 + Ammonium in the cytosol. D Amino acid dehydrogenase  D met, no gene assigned.

Alternate Carbon and Nitrogen source, Ectoine Metabolism
- L-2,4-Diaminobutanoate + 2-Oxoglutarate + H+ <=> L-Aspartate 4-semialdehyde + L-Glutamate in the cytosol. DABA aminotransferase, no gene assigned.

Pyrimidine Biosynthesis
- NADH + Orotate + H+ => (S)-Dihydroorotate + NAD+ in the cytosol. Dihydoorotic acid dehydrogenase (EC 1.3.1.14), encoded by k141_1649_352.

Alternate Carbon, Ascorbate and Aldarate Metabolism
- 2,5-diketo-D-gluconate + H+ + NADPH => 2-Dehydro-D-gluconate + NADP+ in the cytosol. 2 5 diketo D gluconate reductase, encoded by k141_1156_173.

Methionine Salvage
- 2,3-diketo-5-methylthio-1-phosphopentane + H2O => 1,2-Dihydroxy-5-(methylthio)pent-1-en-3-one + Phosphate in the cytosol. Enolase-phosphatase E1 (EC 3.1.3.77), no gene assigned.

Methane metabolism
- Formate + NAD+ => CO2 + NADH in the cytosol. Formate dehydrogenase (EC 1.2.1.2), encoded by k141_145_16 or k141_632_61 or k141_907_246.

Phosphate and sulfur
- Flavin mononucleotide reduced C17H21N4O9P + Methanesulfonate + O2 => Formaldehyde + FMN C17H19N4O9P + H2O + H+ + Sulfite in the cytosol. FmnRD dependent monooxygenase  methanesulfonate, no gene assigned.

Photosynthesis
- 2 Reduced ferredoxin + H+ + NADP+ <=> 2 Oxidized ferredoxin + NADPH in the cytosol. Ferredoxin---NADP+ reductase (EC 1.18.1.2), encoded by k141_1825_83.
- H+ + NADPH + 0.5 O2 => H2O + NADP+ in the cytosol. Mehler reaction (EC 1.6.3.2), encoded by k141_1203_251.

Oxidoreduction of electron transfer metabolites
- Oxidized ferredoxin + Hydrogen => Reduced ferredoxin + 2 H+ in the cytosol. FNRR3, encoded by k141_431_43 or k141_907_245.
- 4.5 H+ [cytosol] + NADH [cytosol] + Ubiquinone-8 [cytosol] => 3.5 H+ [extracellular space] + NAD+ [cytosol] + Ubiquinol-8 [cytosol]. NADH dehydrogenase (ubiquinone-8 & 3.5 protons) (EC 1.6.5.3), encoded by k141_907_244 and k141_907_245 and k141_907_246.

Cholesterol metabolism
- Farnesyl diphosphate + Isopentenyl diphosphate => Geranylgeranyl diphosphate + Diphosphate in the cytosol. Farnesyltranstransferase (EC 2.5.1.29), encoded by k141_1428_78 or k141_457_70 or k141_615_86.

Lysine degradation
- Glutaryl-CoA mitochondria <=> Crotonoyl-CoA + CO2 + H+ in the cytosol. GCDH, no gene assigned.

Glucan Metabolism
- Beta-1,3/1,4-glucan (Barley, n=4, Glc beta1->3,4 Glc) + 3 H2O => 4 D-Glucose in the cytosol. Glucan hydrolysis by beta-1,4- and beta-1,3 glucosidase, encoded by k141_1635_84 or k141_457_14 or k141_907_216.
- Beta-1,3/1,4-glucan (Barley, n=6, Glc beta1->3,4 Glc) + 5 H2O => 6 D-Glucose in the cytosol. Glucan hydrolysis by beta-1,4- and beta-1,3 glucosidase, encoded by k141_1635_84 or k141_457_14 or k141_907_216.

Photorespiration/Glyoxylate Degredation
- Glyoxylate + H+ + NADH + Ammonium => Glycine + H2O + NAD+ in the cytosol. Gylcine dehydrogenase (deamidating), encoded by k141_1427_43.

Calvin cycle/Pentose phosphate pathway
- (R)-S-Lactoylglutathione <=> Reduced glutathione + Methylglyoxal in the cytosol. Glyoxalase I; Ni-dependent (EC 4.4.1.5), encoded by k141_1427_69.

Glutathione metabolism
- 2 Reduced glutathione + Hydrogen peroxide => Oxidized glutathione + 2 H2O in the cytosol. Glutathione peridoxase (EC 1.11.1.9), encoded by k141_1203_100 or k141_1635_71.

Hydrogen production
- H+ + NADPH <=> Hydrogen + NADP+ in the cytosol. Bidirectional [NiFe] Hydrogenase (EC 1.12.1.3, 1.12.1.5), encoded by k141_907_244 and k141_907_246.

Nitrite metabolism
- 2 H+ + Hydroxylamine + NADH <=> H2O + NAD+ + Ammonium in the cytosol. Hydroxylamine reductase (EC 1.7.1.10, 1.7.99.1), encoded by k141_1649_80.
- Nitrate + Reduced thioredoxin => H2O + Nitrite + Oxidized thioredoxin in the cytosol. NTRARz, encoded by k141_1635_71.

Teichoic acid biosynthesis
- All trans Hexaprenyl diphosphate + Isopentenyl diphosphate => All-trans-Heptaprenyl diphosphate + Diphosphate in the cytosol. Trans-hexaprenyltranstransferase (EC 2.5.1.-), encoded by k141_457_70.

Tyrosine metabolism
- 2-Hydroxyhepta-2-4-dienedioate <=> 2-Oxohept-3-ene-1,7-dioate in the cytosol. 2-hydroxyhepta-2,4-diene-1,7-dioate isomerase, encoded by k141_1203_13.
- 2-Oxohept-3-ene-1,7-dioate + H2O => 2,4-Dihydroxyhept-2-enedioate in the cytosol. 2-oxo-hept-3-ene-1,7-dioate hydratase (EC 4.2.1.-), no gene assigned.

Sulfite metabolism
- Mercaptopyruvate + Sulfite => Pyruvate + Thiosulfate in the cytosol. 3-Mercaptopyruvate:Cyanide Sulfurtransferase, no gene assigned.

Aromatic Compounds Degradation, Toluene Pathway
- 4-Hydroxy-2-oxohexanoic acid => Propanal + Pyruvate in the cytosol. 4-hydroxy-2-oxopentanoate aldolase(p-xylene) (EC 4.1.2.n4, 4.1.3.39, 4.1.3.43), no gene assigned.

Citrate cycle (TCA cycle)
- Isocitrate + NAD+ <=> 2-Oxoglutarate + CO2 + NADH in the cytosol. Isocitrate dehydrogenase (NAD) (EC 1.1.1.286, 1.1.1.41), encoded by k141_615_72.

Fatty acid elongation
- Acetyl-CoA + 20 H+ + 7 Malonyl CoA + 14 NADPH => 7 CO2 + 8 CoA + 6 H2O + Hexadecanoate (n-C16:0) + 14 NADP+ in the cytosol. B-ketoacyl synthetase (palmitate, n-C16:0) (EC 2.3.1.41, 2.3.1.85), encoded by (k141_1047_51 and k141_918_60) or (k141_1428_25 and k141_1649_250 and k141_918_60) or (k141_1047_51 and k141_1428_25 and k141_1649_250 and k141_67_84 and k141_918_60).

Channel-type facilitator
- H+ [extracellular space] + Potassium [cytosol] => H+ [cytosol] + Potassium [extracellular space]. Potassium transport out via proton antiport, encoded by k141_1203_182.
- Zinc [extracellular space] => Zinc [cytosol]. Cation Diffusion Facilitator (Cdf) Tcdb:2.A.4.2.3, encoded by k141_1143_13 or k141_518_37 or k141_907_141 or k141_918_2.

L-alpha-aminoadipic acid (L-AAA) biosynthesis
- 2-Oxoglutarate + L-Lysine <=> L 2 Aminoadipate 6 semialdehyde + L-Glutamate in the cytosol. R00457, no gene assigned.

Laminarine Metabolism
- H2O + Laminaribiose => 2 D-Glucose in the cytosol. Laminaribiase, encoded by k141_457_14 or k141_907_216.

Membrane Metabolism
- ATP + (R)-3-Hydroxybutanoate + 2 L-Lysine + 2 NADP+ + 3.5 O2 + Octanoyl-CoA (n-C8:0CoA) + Salicylate + L-Serine => ADP + Carboxymycobactin T (R=8 carbon, final carbon is carboxyl group) + CO2 + CoA + 5 H2O + 2 H+ + 2 NADPH + Phosphate in the cytosol. MCBTS3, encoded by k141_1649_250.

Cofactor and Prosthetic Group Biosynthesis, Terpenoid backbone biosynthesis
- 2-C-methyl-D-erythritol 4-phosphate + CTP + H+ => 4-(cytidine 5'-diphospho)-2-C-methyl-D-erythritol + Diphosphate in the cytosol. 2-C-methyl-D-erythritol 4-phosphate cytidylyltransferase, encoded by k141_1203_53 or k141_1635_142.

Cell Wall/Membrane/Envelope Metabolism
- H2O + 1D-myo-Inositol 1-phosphate => Myo-Inositol + Phosphate in the cytosol. Myo-inositol 1-phosphatase, encoded by k141_752_13.
- Phosphoenolpyruvate + UDP-N-acetyl-D-glucosamine => Phosphate + UDP-N-acetyl-3-O-(1-carboxyvinyl)-D-glucosamine in the cytosol. UDP-N-acetylglucosamine 1-carboxyvinyltransferase, encoded by k141_615_142.

Inositol Metabolism
- CoA + Malonate semialdehyde + NAD+ => Acetyl-CoA + CO2 + NADH in the cytosol. Methylmalonate-semialdehyde dehydrogenase (malonic semialdehyde) (EC 1.2.1.18, 1.2.1.27), encoded by k141_858_31.

Cofactor biosynthesis: Folate biosynthesis
- 2 H+ + 5,10-Methylenetetrahydrofolate + NADPH => 5-Methyltetrahydrofolate + NADP+ in the cytosol. 5, 10 methylenetetrahydrofolate reductase NADPH (EC 1.5.1.20), encoded by k141_1804_25 or k141_907_301.

Respiratory chain
- 3 H+ [cytosol] + Menaquinone 6 [cytosol] + NADPH [cytosol] => 2 H+ [extracellular space] + Menaquinol 6 [cytosol] + NADP+ [cytosol]. NDH 1, encoded by k141_1203_180 and k141_1203_182 and k141_1203_186 and k141_1203_188 and k141_1203_189 and k141_907_245.

Other
- H+ + Ammonia <=> Ammonium in the cytosol. Ammomnium proton dissociation, spontaneous (no gene).

Biomass and maintenance functions
- ATP + H2O => ADP + H+ + Phosphate in the cytosol. Nucleoside-triphosphatase (ATP) (EC 3.6.1.15, 3.6.1.3, 3.6.1.5, 3.6.1.8, 3.6.3.1, 3.6.3.10, 3.6.3.11, 3.6.3.12, 3.6.3.14, 3.6.3.15, 3.6.3.16, 3.6.3.17, 3.6.3.18, 3.6.3.19, 3.6.3.2, 3.6.3.20, 3.6.3.21, 3.6.3.22, 3.6.3.23, 3.6.3.24, 3.6.3.25, 3.6.3.26, 3.6.3.27, 3.6.3.28, 3.6.3.29, 3.6.3.3, 3.6.3.30, 3.6.3.31, 3.6.3.32, 3.6.3.33, 3.6.3.34, 3.6.3.35, 3.6.3.36, 3.6.3.37, 3.6.3.38, 3.6.3.39, 3.6.3.4, 3.6.3.40, 3.6.3.41, 3.6.3.42, 3.6.3.43, 3.6.3.44, 3.6.3.46, 3.6.3.47, 3.6.3.48, 3.6.3.49, 3.6.3.5, 3.6.3.50, 3.6.3.51, 3.6.3.52, 3.6.3.53, 3.6.3.54, 3.6.3.6, 3.6.3.7, 3.6.3.8, 3.6.3.9, 3.6.4.1, 3.6.4.10, 3.6.4.11, 3.6.4.12, 3.6.4.13, 3.6.4.2, 3.6.4.3, 3.6.4.4, 3.6.4.5, 3.6.4.6, 3.6.4.7, 3.6.4.8, 3.6.4.9), encoded by k141_814_221 or k141_907_38.
- ATP + H2O => ADP + H+ + Phosphate in the cytosol. ATP maintenance requirement (EC 3.6.1.15, 3.6.1.3, 3.6.1.5), no gene assigned.

Gluconeogenesis
- H+ + Lipoamide + Pyruvate => S-Acetyldihydrolipoamide + CO2 in the cytosol. Pyruvate dehydrogenase (lipoamide) (EC 1.2.4.1), encoded by k141_954_29.
- S-Acetyldihydrolipoamide + CoA <=> Acetyl-CoA + Dihydrolipoamide in the cytosol. Pyruvate dehydrogenase (dihydrolipoamide) reversible (EC 2.3.1.12, 2.3.1.168), encoded by k141_954_29.

Phenylalanine metabolism
- H2O + O2 + Phenethylamine => Hydrogen peroxide + Ammonium + Phenylacetaldehyde in the cytosol. Phenethylamine oxidase (EC 1.4.3.21, 1.4.3.22, 1.4.3.4, 1.4.3.6), no gene assigned.

Aromatic Compounds Degradation, Phenylacetyl CoA Catabolom
- Phenylethyl alcohol + Pyrroloquinoline-quinone + H+ => Phenylacetaldehyde + Reduced pyrroloquinoline-quinone in the periplasm. PhenylethylalcoholPQQ oxidoreductase, no gene assigned.

Inorganic polyphosphates metabolism
- 47 GDP + Polyphosphate 50 => 47 GTP + Inorganic triphosphate in the cytosol. Polyphosphate utilization  GDP dependent, encoded by k141_1825_60.
- 47 ATP + Inorganic triphosphate <=> 47 ADP + Polyphosphate 50 in the cytosol. Polyphosphate kinase  PolyP synthesis, encoded by k141_1825_60.

CoA Biosynthesis
- D-4'-Phosphopantothenate + ATP + L-Cysteine => N-((R)-4-Phosphopantothenoyl)-L-cysteine + AMP + H+ + Diphosphate in the cytosol. 4'-Phosphopantothenate:L-cysteine ligase (EC 6.3.2.5), encoded by k141_1156_47.

Translation
- Alpha-D-Ribose 5-phosphate + Uracil => H2O + Pseudouridine 5 phosphate in the cytosol. Pseudouridylate synthase, encoded by k141_1025_30.

Pyridoxine Metabolism
- 2 Hydrogen peroxide + Pyridoxamine => 2 H2O + Ammonium + 0.5 O2 + Pyridoxal in the cytosol. Pyridoxal oxidase (EC 1.4.3.5), encoded by k141_1427_66.

Raffinose Metabolism
- H2O + Raffinose => D-Fructose + Melibiose in the cytosol. Raffinose hydrolyzing enzyme (EC 3.2.1.26), encoded by k141_338_4 or k141_765_5.

Glycogen and sucrose metabolism
- D-Fructose 6-phosphate + UDPglucose => H+ + Sucrose 6-phosphate + UDP in the cytosol. Sucrose phosphate synthase (EC 2.4.1.14), encoded by k141_1792_15.

FUM transport
- Fumarate [extracellular space] + Succinate [cytosol] <=> Fumarate [cytosol] + Succinate [extracellular space]. Succinate:fumarate antiporter, encoded by k141_823_85.

Thiamin Biosynthesis
- L-Cysteine + 1-deoxy-D-xylulose + L-Tyrosine => 4-Hydroxy-benzyl alcohol + 4-Methyl-5-(2-hydroxyethyl)-thiazole + CO2 + H2O + 2 H+ + Ammonium + Pyruvate in the cytosol. THZSN, encoded by k141_1649_39.

Aminosugar metabolism
- H2O + UDP-N-acetyl-D-glucosamine <=> N-Acetyl-D-mannosamine + H+ + UDP in the cytosol. UDP-N-acetyl-D-glucosamine 2-epimerase (Hydrolysis) (EC 3.2.1.183, 5.1.3.14, 5.1.3.7), encoded by k141_145_19 or k141_1564_53 or k141_632_117 or k141_632_14 or k141_87_17 or k141_87_18.
- UDP-N-acetyl-D-glucosamine <=> UDP-N-acetyl-D-galactosamine in the cytosol. UDP-N-acetylglucosamine 4-epimerase (EC 5.1.3.2, 5.1.3.7), encoded by k141_1635_148 or k141_1649_11 or k141_632_14.